One subsystem of Enterobacter-Hormaechei (paromita98/RECONSTRUCTION-OF-GENOME-SCALE-METABOLIC-MODEL), a genome-scale metabolic model of Enterobacter hormaechei: 11 reactions and 3 genes.

1. L-Leucine:2-oxoglutarate aminotransferase, EC 2.6.1.42
   2-Oxoglutarate + L-Leucine <=> L-Glutamate + 4MOP  (cytosol)
   KEGG R01090; MetaNetX MNXR96229

2. L-Valine:2-oxoglutarate aminotransferase, EC 2.6.1.42
   2-Oxoglutarate + L-Valine <=> L-Glutamate + 3-Methyl-2-oxobutanoate  (cytosol)
   KEGG R01214; MetaNetX MNXR96230

3. L-Isoleucine:2-oxoglutarate aminotransferase, EC 2.6.1.42
   2-Oxoglutarate + L-Isoleucine <=> L-Glutamate + 3MOP  (cytosol)
   KEGG R02199; MetaNetX MNXR96228

4. (S)-3-methyl-2-oxopentanoate:NAD+ 2-oxidoreductase (CoA-methylbutanoylating), EC 1.2.1.25
   NAD + CoA + 3MOP => CO2 + NADH + 2-Methylbutyryl-CoA  (cytosol)
   Genes: NZ_CP035385_1_1326557_1327753
   MetaNetX MNXR102174

5. 3-methyl-2-oxobutanoate:NAD+ oxidoreductase (CoA-mehtylpropanoylating), EC 1.2.1.25
   NAD + CoA + 3-Methyl-2-oxobutanoate => CO2 + NADH + Isobutyryl-CoA  (cytosol)
   Genes: NZ_CP035385_1_1326557_1327753
   KEGG R01210; MetaNetX MNXR102173

6. 4-methyl-2-oxopentanoate:NAD+ oxidoreductase (CoA-mehtylpropanoylating), EC 1.2.1.25
   NAD + CoA + 4MOP => CO2 + NADH + Isovaleryl-CoA  (cytosol)
   Genes: NZ_CP035385_1_1326557_1327753
   KEGG R01651; MetaNetX MNXR102172

7. 3-Methylbutanoyl-CoA:(acceptor) 2,3-oxidoreductase, EC 1.3.8.4
   H+ + FAD + Isovaleryl-CoA => FADH2 + Dimethylacryloyl-CoA  (cytosol)
   Genes: NZ_CP035385_1_441625_443235
   KEGG R04095; MetaNetX MNXR95318

8. 3-Methylcrotonoyl-CoA:carbon-dioxide ligase (ADP-forming), EC 6.4.1.4
   ATP + H2CO3 + Dimethylacryloyl-CoA => Phosphate + H+ + ADP + 3-Methylglutaconyl-CoA  (cytosol)
   Genes: NZ_CP035385_1_4321894_4323222
   KEGG R04138; MetaNetX MNXR101411

9. (S)-3-Hydroxy-3-methylglutaryl-CoA hydro-lyase (trans-3-methylglutaconyl-CoA-forming), EC 4.2.1.18
   HMG-CoA <=> H2O + 3-Methylglutaconyl-CoA  (cytosol)
   KEGG R02085; MetaNetX MNXR107307

10. (S)-3-hydroxy-3-methylglutaryl-CoA acetoacetate-lyase (acetyl-CoA-forming), EC 4.1.3.4
   HMG-CoA => Acetyl-CoA + Acetoacetate  (cytosol)
   KEGG R01360; MetaNetX MNXR106950

11. 3-hydroxy-3-(4-methylpent-3-en-1-yl)glutaryl-CoA acetate-lyase (7-methyl-3-oxooct-6-enoyl-CoA-forming), EC 4.1.3.4
   3-Hydroxy-3-(4-methylpent-3-en-1-yl)glutaryl-CoA <=> Acetate + 7-Methyl-3-oxo-6-octenoyl-CoA  (cytosol)
   KEGG R08090; MetaNetX MNXR111669

Genes: NZ_CP035385_1_1326557_1327753, NZ_CP035385_1_441625_443235, NZ_CP035385_1_4321894_4323222

Subsystem: L-leucine degradation I